Valine, leucine, and isoleucine metabolism in Brevundimonas bacteroides DSM 4726
Subsystem of AGORA 1.03 Brevundimonas bacteroides DSM 4726, a genome-scale metabolic model of Brevundimonas bacteroides DSM 4726. It holds 45 reactions and 34 genes.

reaction | equation | compartment | EC | gene rule | PMID
23DHMPO: (R)-2,3-Dihydroxy-3-methylpentanoate:NADP+ oxidoreductase | (R)-2,3-Dihydroxy-3-methylpentanoate + NADP+ <-> (R)-3-Hydroxy-3-methyl-2-oxopentanoate + H+ + NADPH | cytosol | - | (g.240103.CDS.522 or g.240103.CDS.565) or (g.240103.CDS.522 or g.240103.CDS.565) | -
2AHBUTI: (S)-2-Aceto-2-hydroxybutanoate isomerase | (S)-2-Aceto-2-hydroxybutanoate <-> (R)-3-Hydroxy-3-methyl-2-oxopentanoate | cytosol | - | (g.240103.CDS.565 or g.240103.CDS.522) or (g.240103.CDS.522 or g.240103.CDS.565) | -
3HBCOAHL: 3-hydroxyisobutyryl-CoA hydrolase | (S)-3-Hydroxyisobutyryl-CoA + H2O -> 3-hydroxy-2-methylpropanoate + CoA + H+ | cytosol | 3.1.2.4 | g.240103.CDS.1905 or g.240103.CDS.1905 | -
HIBD: 3 hydroxyisobutyrate dehydrogenase | 3-hydroxy-2-methylpropanoate + NAD+ -> 2-methyl-3-oxopropanoate + H+ + NADH | cytosol | - | g.240103.CDS.1747 or g.240103.CDS.410 or g.240103.CDS.1747 | -
MMSAD1: methylmalonate-semialdehyde dehydrogenase | 2-methyl-3-oxopropanoate + CoA + NAD+ -> CO2 + NADH + Propanoyl-CoA | cytosol | 1.2.1.27 | g.240103.CDS.2442 | -
DHAD1: dihydroxy-acid dehydratase (2,3-dihydroxy-3-methylbutanoate) | (R)-2,3-Dihydroxy-3-methylbutanoate -> 3-methyl-2-oxobutanoate + H2O | cytosol | 4.2.1.9 | g.240103.CDS.672 | -
3MOBDC2: Branched-chain alpha-keto acid dehydrogenase, E1 component, beta subunit (EC 1.2.4.4) | 3-methyl-2-oxobutanoate + H+ + Thiamine diphosphate -> 2-Methyl-1-hydroxypropyl-TPP + CO2 | cytosol | - | g.240103.CDS.309 and g.240103.CDS.49 | -
LPAMMPT | 2-Methyl-1-hydroxypropyl-TPP + lipoamide <-> S-(2-Methylpropanoyl)-dihydrolipoamide + Thiamine diphosphate | cytosol | - | g.240103.CDS.49 and g.240103.CDS.309 | -
DHLCOALT: 2-methylpropanoyl-coa[c]:enzyme N6-(dihydrolipoyl)lysine | dihydrolipoamide + isobutyryl-CoA(4-) <-> S-(2-Methylpropanoyl)-dihydrolipoamide + CoA | cytosol | - | g.240103.CDS.331 | -
3MOPDC2: 3 methyl 2 oxopentanoate decarboxylase | 3-methyl-2-oxopentanoate + H+ + Thiamine diphosphate -> 2-Methyl-1-hydroxybutyl-TPP + CO2 | cytosol | - | g.240103.CDS.49 and g.240103.CDS.309 | -
LPAMMBT2 | 2-Methyl-1-hydroxybutyl-TPP + lipoamide <-> S-(2-Methylbutanoyl)-dihydrolipoamide + Thiamine diphosphate | cytosol | - | g.240103.CDS.309 and g.240103.CDS.49 | -
2MEBCOADH: (S)-2-methylbutanoyl-CoA:enzyme N6-(dihydrolipoyl)lysine S-(2-methylbutanoyl)transferase | 2-methylbutanoyl-CoA(4-) + dihydrolipoamide <-> S-(2-Methylbutanoyl)-dihydrolipoamide + CoA | cytosol | - | g.240103.CDS.331 | -
3MEBCOADH: 3-methylbutanoyl-CoA:enzyme N6-(dihydrolipoyl)lysine | dihydrolipoamide + Isovaleryl-CoA <-> S-(2-Methylbutanoyl)-dihydrolipoamide + CoA | cytosol | - | g.240103.CDS.331 | -
4MOPDC2: 4-methyl-2-oxopentanoate decarboxylase | 4-methyl-2-oxopentanoate + H+ + Thiamine diphosphate -> 3-Methyl-1-hydroxybutyl-TPP + CO2 | cytosol | - | g.240103.CDS.309 and g.240103.CDS.49 | -
LPAMMBT | 3-Methyl-1-hydroxybutyl-TPP + lipoamide <-> S-(3-Methylbutanoyl)-dihydrolipoamide + Thiamine diphosphate | cytosol | - | g.240103.CDS.309 and g.240103.CDS.49 | -
ACHBPL: (S)-2-Aceto-2-hydroxybutanoate pyruvate-lyase (carboxylating) | 2-Oxobutanoate + Hydroxy ethyl Thiamin diphosphate <-> (S)-2-Aceto-2-hydroxybutanoate + Thiamine diphosphate | cytosol | - | unknown gene and (g.240103.CDS.359 or g.240103.CDS.361) | -
ACLS_a: pyruvatethiamin diphosphate acetaldehydetransferase | H+ + pyruvate + Thiamine diphosphate -> CO2 + Hydroxy ethyl Thiamin diphosphate | cytosol | - | (unknown gene and (g.240103.CDS.359 or g.240103.CDS.361)) or (g.240103.CDS.1918 and g.240103.CDS.1659) | -
ACLS_b: 2-Acetolactate pyruvate-lyase (carboxylating) | (S)-2-Acetolactate + Thiamine diphosphate <-> Hydroxy ethyl Thiamin diphosphate + pyruvate | cytosol | 2.2.1.6 | unknown gene and (g.240103.CDS.359 or g.240103.CDS.361) | -
VPAMTr: Valine-pyruvate aminotransferase, reversible | pyruvate + L-valine <-> 3-methyl-2-oxobutanoate + L-alanine | cytosol | 2.6.1.66 | g.240103.CDS.269 | -
3MOBS: 3-methyl-2-oxobutanoate synthase | 3-Carboxy-3-hydroxy-4-methylpentanoate + CoA + H+ <-> 3-methyl-2-oxobutanoate + Acetyl-CoA + H2O | cytosol | - | g.240103.CDS.215 | -
OIVD2: 2-oxoisovalerate dehydrogenase (acylating; 3-methyl-2-oxobutanoate) | 3-methyl-2-oxobutanoate + CoA + NAD+ -> CO2 + isobutyryl-CoA(4-) + NADH | cytosol | 1.2.1.25 | - | -
ACOADH2: acyl-CoA dehydrogenase (Isobutiryl-CoA) | 2 isobutyryl-CoA(4-) + O2 -> 2 2-Methylprop-2-enoyl-CoA + 2 H2O | cytosol | 1.3.99.2 | g.240103.CDS.2818 or g.240103.CDS.3123 | -
IBCOAMPO: 2-Methylpropanoyl-coa[c]:(acceptor) 2,3-oxidoreductase | FAD + isobutyryl-CoA(4-) <-> 2-Methylprop-2-enoyl-CoA + FADH2 | cytosol | - | g.240103.CDS.598 | -
VALTA: Valine Transaminase | 2-Oxoglutarate + L-valine <-> 3-methyl-2-oxobutanoate + L-glutamate(1-) | cytosol | 2.6.1.42, 2.6.1.6 | g.240103.CDS.2969 | -
ILETA: Isoleucine Transaminase | 2-Oxoglutarate + L-isoleucine <-> 3-methyl-2-oxopentanoate + L-glutamate(1-) | cytosol | 2.6.1.42 | g.240103.CDS.2969 | -
OIVD3: 2-oxoisovalerate dehydrogenase (acylating; 3-methyl-2-oxopentanoate) | 3-methyl-2-oxopentanoate + CoA + NAD+ -> 2-methylbutanoyl-CoA(4-) + CO2 + NADH | cytosol | 1.2.1, 1.2.1.25 | - | -
2MECOAOX: (S)-2-methylbutanoyl-coa[c]:acceptor 2,3-oxidoreductase | 2-methylbutanoyl-CoA(4-) + FAD <-> 2-methylcrotonoyl-CoA(4-) + FADH2 | cytosol | - | g.240103.CDS.598 | -
ACOAD20: (S)-2-methylbutanoyl-CoA:oxygen 2,3-oxidoreductase | 2 2-methylbutanoyl-CoA(4-) + O2 -> 2 2-methylcrotonoyl-CoA(4-) + 2 H2O | cytosol | 1.3.99.2 | g.240103.CDS.2818 or g.240103.CDS.3123 | -
LEUTA: Leucine Transaminase | 2-Oxoglutarate + L-leucine <-> 4-methyl-2-oxopentanoate + L-glutamate(1-) | cytosol | 2.6.1.42, 2.6.1.6, 2.6.1.67 | g.240103.CDS.2969 | -
OIVD1r: 2-oxoisovalerate dehydrogenase (acylating; 4-methyl-2-oxopentaoate) | 4-methyl-2-oxopentanoate + CoA + NAD+ <-> CO2 + Isovaleryl-CoA + NADH | cytosol | 1.2.1, 1.2.1.25 | - | -
ACOAD8: 3-Methylbutanoyl-CoA:(acceptor) 2,3-oxidoreductase | FAD + Isovaleryl-CoA <-> 3-methylbut-2-enoyl-CoA(4-) + FADH2 | cytosol | - | g.240103.CDS.649 | -
MCCCr: Methylcrotonyl-CoA carboxylase | 3-methylbut-2-enoyl-CoA(4-) + ATP + Bicarbonate <-> trans-3-methylglutaconyl-CoA(5-) + ADP + H+ + phosphate | cytosol | - | g.240103.CDS.3074 or (g.240103.CDS.286 and unknown gene) | -
MGCOAH: (S)-3-Hydroxy-3-methylglutaryl-CoA hydro-lyase | Hydroxymethylglutaryl-CoA <-> trans-3-methylglutaconyl-CoA(5-) + H2O | cytosol | - | g.240103.CDS.190 or g.240103.CDS.190 | -
LPAMS: Lipoamide synthase | S-Acetyldihydrolipoamide + Thiamine diphosphate -> Hydroxy ethyl Thiamin diphosphate + lipoamide | cytosol | - | g.240103.CDS.1918 and g.240103.CDS.1659 | -
DHAD2: Dihydroxy-acid dehydratase (2,3-dihydroxy-3-methylpentanoate) | (R)-2,3-Dihydroxy-3-methylpentanoate -> 3-methyl-2-oxopentanoate + H2O | cytosol | 4.2.1.9 | g.240103.CDS.672 | -
IPMDr: 3-isopropylmalate dehydrogenase (EC 1.1.1.85) | 3-Carboxy-2-hydroxy-4-methylpentanoate + NAD+ <-> 3-Carboxy-4-methyl-2-oxopentanoate + H+ + NADH | cytosol | - | g.240103.CDS.841 or g.240103.CDS.841 | -
OMCDC: 2-Oxo-4-methyl-3-carboxypentanoate decarboxylation | 3-Carboxy-4-methyl-2-oxopentanoate + H+ -> 4-methyl-2-oxopentanoate + CO2 | cytosol | 1.1.1.85 | g.240103.CDS.841 | -
IPPMIa: 3-isopropylmalate dehydratase | 3-Carboxy-2-hydroxy-4-methylpentanoate <-> 2-Isopropylmaleate + H2O | cytosol | 4.2.1.33 | (g.240103.CDS.886 or g.240103.CDS.194) or (g.240103.CDS.116 or g.240103.CDS.115) or ((g.240103.CDS.194 or g.240103.CDS.886) and (g.240103.CDS.115 or g.240103.CDS.116)) | -
IPPMIb: 2-isopropylmalate hydratase | 2-Isopropylmaleate + H2O <-> 3-Carboxy-3-hydroxy-4-methylpentanoate | cytosol | 4.2.1.33 | (g.240103.CDS.886 or g.240103.CDS.194) or (g.240103.CDS.116 or g.240103.CDS.115) or ((g.240103.CDS.115 or g.240103.CDS.116) and (g.240103.CDS.194 or g.240103.CDS.886)) | -
KARA1: ketol-acid reductoisomerase (2,3-dihydroxy-3-methylbutanoate) | (R)-2,3-Dihydroxy-3-methylbutanoate + NADP+ <-> (S)-2-Acetolactate + H+ + NADPH | cytosol | 1.1.1.383, 1.1.1.86 | (g.240103.CDS.565 or g.240103.CDS.522) or (g.240103.CDS.565 or g.240103.CDS.522) | -
ALACI: (S)-2-Acetolactate isomerase | (S)-2-Acetolactate <-> 2-Oxo-3-hydroxyisovalerate | cytosol | - | g.240103.CDS.565 or g.240103.CDS.522 | -
KARA3: ketol-acid reductoisomerase (2,3-dihydroxy-3-methylbutanoate) | (R)-2,3-Dihydroxy-3-methylbutanoate + NADP+ <-> 2-Oxo-3-hydroxyisovalerate + H+ + NADPH | cytosol | - | (g.240103.CDS.565 or g.240103.CDS.522) or (g.240103.CDS.565 or g.240103.CDS.522) | -
MACCOAT: 2-Methylacetyl-CoA thiolase | 2-methylacetoacetyl-CoA(4-) + CoA -> Acetyl-CoA + Propanoyl-CoA | cytosol | 2.3.1.16, 2.3.1.9 | g.240103.CDS.475 or g.240103.CDS.665 or g.240103.CDS.1250 | -
MMSAD3: methylmalonate-semialdehyde dehydrogenase (malonic semialdehyde) | CoA + 3-oxopropanoate + NAD+ -> Acetyl-CoA + CO2 + NADH | cytosol | 1.2.1, 1.2.1.18, 1.2.1.27 | g.240103.CDS.2442 | -
OCOAT1: 3-oxoacid CoA-transferase (Succinyl-CoA: acetoacetate) | acetoacetate + Succinyl-CoA -> Acetoacetyl-CoA + Succinate | cytosol | 2.8.3.5 | g.240103.CDS.3011 or g.240103.CDS.2978 | -

Genes: g.240103.CDS.522, g.240103.CDS.565, g.240103.CDS.331, g.240103.CDS.598, g.240103.CDS.1905, g.240103.CDS.309, g.240103.CDS.49, g.240103.CDS.215, g.240103.CDS.359, g.240103.CDS.361, g.240103.CDS.1918, g.240103.CDS.1659, g.240103.CDS.2818, g.240103.CDS.3123, g.240103.CDS.649, g.240103.CDS.672, g.240103.CDS.1747, g.240103.CDS.410, g.240103.CDS.2969, g.240103.CDS.841, g.240103.CDS.886, g.240103.CDS.194, g.240103.CDS.116, g.240103.CDS.115, g.240103.CDS.475, g.240103.CDS.665, g.240103.CDS.1250, g.240103.CDS.3074, g.240103.CDS.286, g.240103.CDS.190, g.240103.CDS.2442, g.240103.CDS.3011, g.240103.CDS.2978, g.240103.CDS.269